A KEGG organism pathway
Organism: Leifsonia xyli subsp. cynodontis DSM 46306 (Prokaryotes > Bacteria > Actinomycetota > Leifsonia)
Genes are placed on KEGG's reference pathway by orthology. The organism may not use every step.

Reactions
Thiamin monophosphate => Thiamin diphosphate. ATP + Thiamin monophosphate <=> ADP + Thiamin diphosphate (R00617, EC 2.7.4.16). Catalysed by thiamine-monophosphate kinase: O159_10040.
Thiamin monophosphate => Thiamine. Thiamin monophosphate + H2O <=> Thiamine + Orthophosphate (R02135, EC 3.1.3.100). Catalysed by ribosome biogenesis GTPase / thiamine phosphate phosphatase: O159_22220.
Thiamin diphosphate => Thiamin monophosphate. Thiamin diphosphate + H2O <=> Thiamin monophosphate + Orthophosphate (R00615, EC 3.6.1.-). Catalysed by ribosome biogenesis GTPase / thiamine phosphate phosphatase: O159_22220.
Thiamin diphosphate => Thiamin triphosphate. Thiamin diphosphate + ADP <=> Thiamin triphosphate + AMP (R11319, EC 2.7.4.3). Catalysed by adenylate kinase: O159_23360.
D-Glyceraldehyde 3-phosphate + Pyruvate => 1-Deoxy-D-xylulose 5-phosphate. Pyruvate + D-Glyceraldehyde 3-phosphate <=> 1-Deoxy-D-xylulose 5-phosphate + CO2 (R05636, EC 2.2.1.7). Catalysed by 1-deoxy-D-xylulose-5-phosphate synthase: O159_11200.
[Enzyme]-cysteine + L-Cysteine => [Enzyme]-S-sulfanylcysteine. [Enzyme]-cysteine + L-Cysteine <=> [Enzyme]-S-sulfanylcysteine + L-Alanine (R07460, EC 2.8.1.7). Catalysed by cysteine desulfurase: O159_10660, O159_19030.

Name of this pathway: Thiamine metabolism - Leifsonia xyli subsp. cynodontis DSM 46306
KEGG pathway lxy00730
Class: Metabolism > Metabolism of cofactors and vitamins
